Leptothrix_0 (cgj-tang/MAMBO_MCMC_run): Starch and sucrose metabolism
Organism: an organism or community that the file does not name
10 reactions and 9 genes.
The model file names no subsystems; reactions are grouped by the subsystem or pathway that their identifiers have in BiGG, VMH, KEGG or MetaCyc, so a group may be only a fragment of its pathway.

1. Sucrose:orthophosphate alpha-D-glucosyltransferase, EC 2.4.1.7
   Phosphate + H+ + Sucrose ⇌ D-Fructose + Glucose-1-phosphate  (cytosol_0)
   Genes: kb|g.1257.peg.2189

2. ATP:alpha-D-glucose-1-phosphate adenyltransferase, EC 2.7.7.27
   ATP + Glucose-1-phosphate ⇌ PPi + ADPglucose  (cytosol_0)
   Genes: (kb|g.1257.peg.1120) and unknown gene

3. Maltodextrin glucosidase (maltotriose), EC 2.4.1.8, 3.2.1.20
   H2O + Amylotriose ⇌ D-Glucose + Maltose  (cytosol_0)
   Genes: kb|g.1257.peg.2785

4. Amylomaltase (maltotriose), EC 2.4.1.25, 2.4.1.8, 3.2.1.20
   Maltose + Amylotriose ⇌ D-Glucose + Maltotetraose  (cytosol_0)
   Genes: kb|g.1257.peg.3355

5. Amylomaltase (maltotetraose), EC 2.4.1.25, 2.4.1.8, 3.2.1.20
   Maltose + Maltotetraose ⇌ D-Glucose + Maltopentaose  (cytosol_0)
   Genes: kb|g.1257.peg.3355

6. Amylomaltase (maltopentaose), EC 2.4.1.25, 2.4.1.8, 3.2.1.20
   Maltose + Maltopentaose ⇌ D-Glucose + Maltohexaose  (cytosol_0)
   Genes: kb|g.1257.peg.3355

7. alpha-D-Glucoside glucohydrolase, EC 3.2.1.20
   H2O + Maltose → 2 D-Glucose  (cytosol_0)
   Genes: (kb|g.1257.peg.2785) or (kb|g.1257.peg.2553) or ((kb|g.1257.peg.2584) or (kb|g.1257.peg.2618))

8. 1,4-beta-D-Glucan glucohydrolase, EC 3.2.1.21, 3.2.1.74
   H2O + CELB → 2 D-Glucose  (cytosol_0)
   Genes: kb|g.1257.peg.3414

9. beta-D-Glucoside glucohydrolase, EC 3.2.1.21
   H2O + CELB → 2 beta-D-Glucose  (cytosol_0)
   Genes: kb|g.1257.peg.3414

10. beta-D-Glucose 1-phosphate 1,6-phosphomutase, EC 5.4.2.6
   beta-D-Glucose 1-phosphate ⇌ beta-D-Glucose 6-phosphate  (cytosol_0)
   Genes: kb|g.1257.peg.701